Lactobacillus helveticus strain UC1156 (Tjmoutinho/Lactobacillus): Glutathione metabolism
Organism: Lactobacillus helveticus
3 reactions and 3 genes.
The model file names no subsystems; reactions are grouped by the subsystem or pathway that their identifiers have in BiGG, VMH, KEGG or MetaCyc, so a group may be only a fragment of its pathway.

1. L-cysteinylglycine dipeptidase (rxn00650_c), EC 3.4.11.1, 3.4.11.2, 3.4.11.23
   H2O + Cys-Gly <-> Glycine + L-Cysteine  (cytosol)
   Genes: 1587__SBML_DOTVSBML_DOT__peg_._1345 or 1587__SBML_DOTVSBML_DOT__peg_._1525

2. glutathione gamma-glutamylaminopeptidase (rxn00350_c), EC 2.3.2.2, 3.4.19.13
   L-Glutamate + Cys-Gly -> H2O + GSH  (cytosol)

3. Thiosulfate:thiol sulfurtransferase (rxn06060_c), EC 2.8.1.3
   2 GSH + H2S2O3 <-> H+ + Sulfite + Oxidized glutathione + H2S  (cytosol)
   Genes: 1587__SBML_DOTVSBML_DOT__peg_._325

Genes: 1587__SBML_DOTVSBML_DOT__peg_._1345, 1587__SBML_DOTVSBML_DOT__peg_._1525, 1587__SBML_DOTVSBML_DOT__peg_._325